MAG1 (Sahak212/metabolic_models): Bifidobacterium shunt
Organism: an organism or community that the file does not name
24 reactions and 8 genes.

1. ATP:D-glucose 6-phosphotransferase, EC 2.7.1.1, 2.7.1.2
   ATP + D-Glucose -> H+ + ADP + D-glucose-6-phosphate  (cytosol)

2. D-glucose-6-phosphate aldose-ketose-isomerase, EC 5.3.1.9
   D-glucose-6-phosphate <-> D-fructose-6-phosphate  (cytosol)
   Genes: gnl_Prokka_MAG1_2_52762_51428

3. beta-D-Glucose 6-phosphate ketol-isomerase, EC 5.3.1.9
   beta-D-Glucose 6-phosphate <-> D-fructose-6-phosphate  (cytosol)
   Genes: gnl_Prokka_MAG1_2_52762_51428

4. alpha-D-Glucose 6-phosphate ketol-isomerase, EC 5.3.1.9
   D-glucose-6-phosphate <-> beta-D-Glucose 6-phosphate  (cytosol)
   Genes: gnl_Prokka_MAG1_2_52762_51428

5. 2-phospho-D-glycerate hydro-lyase (phosphoenolpyruvate-forming), EC 4.2.1.11
   2-Phospho-D-glycerate <-> H2O + Phosphoenolpyruvate  (cytosol)
   Genes: gnl_Prokka_MAG1_2_190221_191399

6. ATP:pyruvate 2-O-phosphotransferase, EC 2.7.1.40
   H+ + ADP + Phosphoenolpyruvate -> Pyruvate + ATP  (cytosol)
   Genes: gnl_Prokka_MAG1_2_1303498_1304775

7. (S)-Lactate:NAD+ oxidoreductase, EC 1.1.1.27
   NAD + L-Lactate <-> H+ + Pyruvate + NADH  (cytosol)
   Genes: gnl_Prokka_MAG1_2_835804_836724

8. GTP:pyruvate 2-O-phosphotransferase, EC 2.7.1.40
   H+ + Phosphoenolpyruvate + GDP -> Pyruvate + GTP  (cytosol)
   Genes: gnl_Prokka_MAG1_2_1303498_1304775

9. CTP:pyruvate 2-O-phosphotransferase, EC 2.7.1.40
   H+ + Phosphoenolpyruvate + CDP -> Pyruvate + CTP  (cytosol)
   Genes: gnl_Prokka_MAG1_2_1303498_1304775

10. UTP:pyruvate 2-O-phosphotransferase, EC 2.7.1.40
   H+ + UDP + Phosphoenolpyruvate -> Pyruvate + UTP  (cytosol)
   Genes: gnl_Prokka_MAG1_2_1303498_1304775

11. ITP:pyruvate 2-O-phosphotransferase, EC 2.7.1.40
   H+ + Phosphoenolpyruvate + IDP -> Pyruvate + ITP  (cytosol)
   Genes: gnl_Prokka_MAG1_2_1303498_1304775

12. dATP:pyruvate 2-O-phosphotransferase, EC 2.7.1.40
   H+ + Phosphoenolpyruvate + dADP -> Pyruvate + dATP  (cytosol)
   Genes: gnl_Prokka_MAG1_2_1303498_1304775

13. dGTP:pyruvate 2-O-phosphotransferase, EC 2.7.1.40
   H+ + Phosphoenolpyruvate + dGDP -> Pyruvate + dGTP  (cytosol)
   Genes: gnl_Prokka_MAG1_2_1303498_1304775

14. NTP:pyruvate O2-phosphotransferase, EC 2.7.1.40
   H+ + Phosphoenolpyruvate + NDP -> Pyruvate + NTP  (cytosol)
   Genes: gnl_Prokka_MAG1_2_1303498_1304775

15. D-ribose-5-phosphate aldose-ketose-isomerase, EC 5.3.1.6
   ribose-5-phosphate <-> D-Ribulose5-phosphate  (cytosol)
   Genes: gnl_Prokka_MAG1_2_2033501_2032869

16. D-ribose-5-phosphate aldose-ketose-isomerase, EC 5.3.1.6
   alpha-D-Ribose 5-phosphate <-> D-Ribulose5-phosphate  (cytosol)
   Genes: gnl_Prokka_MAG1_2_2033501_2032869

17. D-Glyceraldehyde-3-phosphate:NAD+ oxidoreductase(phosphorylating), EC 1.2.1.12
   Phosphate + NAD + Glyceraldehyde3-phosphate <-> H+ + NADH + 1,3-Bisphospho-D-glycerate  (cytosol)

18. ATP:3-phospho-D-glycerate 1-phosphotransferase, EC 2.7.2.3
   ATP + 3-Phosphoglycerate <-> ADP + 1,3-Bisphospho-D-glycerate  (cytosol)
   Genes: gnl_Prokka_MAG1_2_647412_646201

19. 2-Phospho-D-glycerate 2,3-phosphomutase, EC 5.4.2.12
   2-Phospho-D-glycerate <-> 3-Phosphoglycerate  (cytosol)
   Genes: gnl_Prokka_MAG1_2_1485723_1484572 or gnl_Prokka_MAG1_2_1043649_1044872

20. ATP:beta-D-glucose 6-phosphotransferase, EC 2.7.1.1, 2.7.1.2
   ATP + beta-D-Glucose -> H+ + ADP + beta-D-Glucose 6-phosphate  (cytosol)

21. 3-Mercaptolactate:NAD+ oxidoreductase, EC 1.1.1.27
   NAD + 3-Mercaptolactate <-> H+ + NADH + Mercaptopyruvate  (cytosol)
   Genes: gnl_Prokka_MAG1_2_835804_836724

22. 3-Phospho-D-erythronate hydro-lyase, EC 4.2.1.11
   3-Phospho-D-erythronate <-> H2O + Phosphoenol-4-deoxy-3-tetrulosonate  (cytosol)
   Genes: gnl_Prokka_MAG1_2_190221_191399

23. ATP:alpha-D-glucose 6-phosphotransferase, EC 2.7.1.1, 2.7.1.2
   ATP + ALPHA-D-GLUCOSE -> H+ + ADP + 6-O-phosphonato-alpha-D-glucopyranose  (cytosol)

24. alpha-D-Glucose 6-phosphate ketol-isomerase, EC 5.3.1.9
   6-O-phosphonato-alpha-D-glucopyranose <-> 6-O-phosphonato-beta-D-fructofuranose  (cytosol)
   Genes: gnl_Prokka_MAG1_2_52762_51428